One subsystem of 1316410.3 (emmamglass/PATHGENN), a genome-scale metabolic model of Streptococcus sp. HSISS1: 14 reactions and 10 genes.
The model file names no subsystems; reactions are grouped by the subsystem or pathway that their identifiers have in BiGG, VMH, KEGG or MetaCyc, so a group may be only a fragment of its pathway.
Identifiers like lcn:C270_04450 are KEGG genes, often of other species, which seem to stand in for this genome's matching genes.

- 5-Formyltetrahydrofolate + ATP -> 5-10-Methenyltetrahydrofolate + ADP + Phosphate in the cytosol. 5-Formyltetrahydrofolate Cyclo-Ligase (EC 6.3.3.2), encoded by lcn:C270_04450 or stj:SALIVA_1905.
- H+ + 10-Formyltetrahydrofolate <-> H2O + 5-10-Methenyltetrahydrofolate in the cytosol. Methenyltetrahydrofolate Cyclohydrolase (EC 3.5.4.9), encoded by ssah:HSISS4_00530.
- NADPH + 5-10-Methenyltetrahydrofolate <-> NADP + 5-10-Methylenetetrahydrofolate in the cytosol. Methylenetetrahydrofolate Dehydrogenase (Nadp+) (EC 1.5.1.5), encoded by ssah:HSISS4_00530.
- 5-10-Methylenetetrahydrofolate + NADH + H+ <-> 5-Methyltetrahydrofolate + NAD in the cytosol. 5-Methyltetrahydrofolate:Nad+ Oxidoreductase (EC 1.5.1.20), encoded by ssah:HSISS4_01103.
- NADPH + H+ + 5-10-Methylenetetrahydrofolate <-> NADP + 5-Methyltetrahydrofolate in the cytosol. 5,10-methylenetetrahydrofolate reductase (FADH)-(NADP) (EC 1.5.1.20), encoded by ssah:HSISS4_01103.
- N-Formyl-GAR + 2 H+ + Tetrahydrofolate <-> GAR + H2O + 5-10-Methenyltetrahydrofolate in the cytosol. N2-Formyl-N1-(5-phospho-D-ribosyl)glycinamide formyltransferase (EC 2.1.2.2), encoded by ssah:HSISS4_00026.
- Tetrahydrofolate + ATP + Formate <-> 10-Formyltetrahydrofolate + ADP + Phosphate in the cytosol. Formate--Tetrahydrofolate Ligase (EC 6.3.4.3), encoded by ssah:HSISS4_01098.
- L-Methionyl-tRNA + 10-Formyltetrahydrofolate <-> N-Formylmethionyl-tRNA + H+ + Tetrahydrofolate in the cytosol. 10-Formyltetrahydrofolate:L-methionyl-tRNA N-formyltransferase (EC 2.1.2.9), encoded by thep:DYI95_004580 or stj:SALIVA_1503 or eat:EAT1b_2867.
- Folate + 2 NADPH + 2 H+ <-> 2 NADP + Tetrahydrofolate in the cytosol. 5,6,7,8-Tetrahydrofolate:Nadp+ Oxidoreductase (EC 1.5.1.3), encoded by ssah:HSISS4_00498.
- NADP + Tetrahydrofolate <-> NADPH + H+ + Dihydrofolate in the cytosol. 5,6,7,8-tetrahydrofolate:NADP+ oxidoreductase (EC 1.5.1.3), encoded by ssah:HSISS4_00498.
- NAD + Dihydrofolate <-> NADH + H+ + Folate in the cytosol. Dihydrofolate:NAD+ oxidoreductase (EC 1.5.1.3), encoded by ssah:HSISS4_00498.
- 2 NAD + Tetrahydrofolate <-> 2 NADH + 2 H+ + Folate in the cytosol. 5,6,7,8-Tetrahydrofolate:NAD+ oxidoreductase (EC 1.5.1.3), encoded by ssah:HSISS4_00498.
- NADP + Dihydrofolate <-> NADPH + H+ + Folate in the cytosol. Dihydrofolate:NADP+ oxidoreductase (EC 1.5.1.3), encoded by ssah:HSISS4_00498.
- NADH + H+ + Dihydrofolate <-> NAD + Tetrahydrofolate in the cytosol. 5,6,7,8-Tetrahydrofolate:NAD+ oxidoreductase (EC 1.5.1.3), encoded by ssah:HSISS4_00498.

Subsystem: One carbon pool by folate